Cardiolipin Biosynthesis CL(14:0/18:1(9Z)/20:5(5Z,8Z,11Z,14Z,17Z)/16:0) (PW277169)

Organism: Mus musculus
Category: Metabolic
Propagated by homology from PW202668

Description:
Cardiolipin (CL) is an important component of the inner mitochondrial membrane where it constitutes about 20% of the total lipid composition. It is essential for the optimal function of numerous enzymes that are involved in mitochondrial energy metabolism (Wikipedia). Cardiolipin biosynthesis occurs mainly in the mitochondria, but there also exists an alternative synthesis route for CDP-diacylglycerol that takes place in the endoplasmic reticulum. This second route may supplement this pathway. All membrane-localized enzymes are coloured dark green in the image. First, dihydroxyacetone phosphate (or glycerone phosphate) from glycolysis is used by the cytosolic enzyme glycerol-3-phosphate dehydrogenase [NAD(+)] to synthesize sn-glycerol 3-phosphate. Second, the mitochondrial outer membrane enzyme glycerol-3-phosphate acyltransferase esterifies an acyl-group to the sn-1 position of sn-glycerol 3-phosphate to form 1-acyl-sn-glycerol 3-phosphate (lysophosphatidic acid or LPA). Third, the enzyme 1-acyl-sn-glycerol-3-phosphate acyltransferase converts LPA into phosphatidic acid (PA or 1,2-diacyl-sn-glycerol 3-phosphate) by esterifying an acyl-group to the sn-2 position of the glycerol backbone. PA is then transferred to the inner mitochondrial membrane to continue cardiolipin synthesis. Fourth, magnesium-dependent phosphatidate cytidylyltransferase catalyzes the conversion of PA into CDP-diacylglycerol. Fifth, CDP-diacylglycerol--glycerol-3-phosphate 3-phosphatidyltransferase synthesizes phosphatidylglycerophosphate (PGP). Sixth, phosphatidylglycerophosphatase and protein-tyrosine phosphatase dephosphorylates PGP to form phosphatidylglycerol (PG). Last, cardiolipin synthase catalyzes the synthesis of cardiolipin by transferring a phosphatidyl group from a second CDP-diacylglycerol to PG. It requires a divalent metal cation cofactor.

Reactions among these elements:
1. Dihydroxyacetone phosphate + NADH => Glycerol 3-phosphate + NAD; catalysed by Glycerol-3-phosphate dehydrogenase [NAD(+)], cytoplasmic (Gpd1)
2. CDP-DG(14:0/18:1(9Z)) + Glycerol 3-phosphate => PGP(14:0/18:1(9Z)) + Cytidine monophosphate; catalysed by CDP-diacylglycerol--glycerol-3-phosphate 3-phosphatidyltransferase, mitochondrial
3. Tetradecanoyl-CoA  + Glycerol 3-phosphate => Coenzyme A + LysoPA(14:0/0:0); catalysed by Glycerol-3-phosphate acyltransferase (Gpam), glycerol-3-phosphate acyltransferase
4. LysoPA(14:0/0:0) + Oleoyl-CoA => Coenzyme A + PA(14:0/18:1(9Z)); catalysed by 1-Acyl-sn-glycerol-3-phosphate acyltransferase epsilon

Proteins:
Glycerol-3-phosphate dehydrogenase [NAD(+)], cytoplasmic (Gpd1, P13707); Glycerol-3-phosphate dehydrogenase [NAD(+)], cytoplasmic (Gpd1, Q5DTS5); 1-Acyl-sn-glycerol-3-phosphate acyltransferase epsilon (Agpat5, Q9D1E8); 1-acyl-sn-glycerol-3-phosphate acyltransferase epsilon (Agpat5, Q8CGN6); Phosphatidate cytidylyltransferase 2 (Cds2, Q99L43); Phosphatidate cytidylyltransferase 2 (Cds2, Q6NSU1); CDP-diacylglycerol--glycerol-3-phosphate 3-phosphatidyltransferase, mitochondrial (Pgs1, Q8BHF7); CDP-diacylglycerol--glycerol-3-phosphate 3-phosphatidyltransferase, mitochondrial (Pgs1, Q8R4R7); Phosphatidylglycerophosphatase and protein-tyrosine phosphatase 1 (Ptpmt1, Q66GT5); Phosphatidylglycerophosphatase and protein-tyrosine phosphatase 1 (Ptpmt1, Q9D622); Glycerol-3-phosphate acyltransferase; Cardiolipin synthase

Genes in the diagram:
Gpam, Crls1

Metabolites:
CDP-DG(14:0/18:1(9Z)); Coenzyme A; Cytidine monophosphate; Cytidine triphosphate; Dihydroxyacetone phosphate; Glycerol 3-phosphate; Hydrogen Ion; LysoPA(14:0/0:0); NAD; NADH; Oleoyl-CoA; PA(14:0/18:1(9Z)); PG(16:0/16:0); PGP(14:0/18:1(9Z)); Phosphate; Pyrophosphate; Tetradecanoyl-CoA ; Water